# Cardiolipin Biosynthesis CL(14:1(11Z)/14:1(11Z)/18:1(9Z)/20:1(11Z)) (SMP0008613, PW009471)

Organism: Saccharomyces cerevisiae
Category: Metabolic

## Summary
The biosynthesis of cardiolipin (CL) begins in the endoplasmic reticulum. Glycerone phosphate interacts with an NADPH resulting in the release of NADP and glycerol 3-phosphate. Glycerol 3-phosphate reacts with glycerol-3-phosphate O-acyltransferase resulting in the release of 1-acyl-sn-glycerol 3-phosphate (lysophosphatidic acid or LysoPA). The resulting compound reacts with an acyl-CoA via lysophosphatidate acyltransferase, resulting in the release of a phosphatidic acid (PA or 1,2-diacyl-sn-glycerol 3-phosphate). Phosphatidic acid is transported to the mitochondrial outer membrane. Once in, it gets transported into the mitochondrial inner membrane. The phosphatidic acid reacts with cytidine triphosphate through a phosphatidate cytidyltransferase resulting in the release of a CDP-diacylglycerol (CDP-DG). The resulting compound reacts with a glycerol 3-phosphate through a CDP-diacylglycerol-glycerol-3-phosphate 3-phosphatidyltransferase resulting in the release of cytidine monophosphate and phosphatidylglycerophosphate (PGP). PGP reacts with phosphatidylglycerophosphatase GEP4 resulting in the release of phosphatidylglycerol (PG). PG reacts with a CDP-DG through a cardiolipin synthase resulting in the release of CL and cytidine monophosphate. Cardiolipin remodelling begins with the removal of an acyl chain to form 1-monolysocardiolipin (1-MLCL) via the lipase Cld1p. This is followed by the enzyme Taz1p transferring an acyl chain from a phospholipid (e.g. phosphatidylcholine) to reform cardiolipin.

## Proteins
Glycerol-3-phosphate O-acyltransferase 2 (GPT2, P36148); Glycerol-3-phosphate O-acyltransferase 1 (SCT1, P32784); acyl-CoA:lyso-phospholipid acyltransferase (ALE1, Q08548); Probable 1-acyl-sn-glycerol-3-phosphate acyltransferase (SLC1, P33333); Lipase 4 (TGL4, P36165); Lysophosphatidic acid:oleoyl-CoA acyltransferase 1 (LOA1, Q06508); Lipase 5 (TGL5, Q12043); CDP-diacylglycerol--glycerol-3-phosphate 3-phosphatidyltransferase (PGS1, P25578); Phosphatidate cytidylyltransferase, mitochondrial (TAM41, P53230); Phosphatidylglycerophosphatase GEP4, mitochondrial (GEP4, P38812); Protein UPS1, mitochondrial (UPS1, Q05776); Mitochondrial distribution and morphology protein 34 (MDM34, P53083); Phosphatidate cytidylyltransferase (CDS1, P38221); Mitochondrial distribution and morphology protein 35 (MDM35, O60200); Maintenance of mitochondrial morphology protein 1 (MMM1, P41800); Mitochondrial distribution and morphology protein 10 (MDM10, P18409); Mitochondrial distribution and morphology protein 12 (MDM12, Q92328); Cardiolipin synthase (CMP-forming) (CRD1, Q07560); lipase Cldp1 (CENPK1137D_3078, N1P9W4); transacylase Taz1p (CENPK1137D_1833, N1NWI7)

## Metabolites
(2E)-Hexadecenoyl-CoA; 1-MLCL(0:0/16:0/16:0/16:0); 1-palmitoylglycerol 3-phosphate; 2-MLCL(16:0/16:0/16:0/0:0); CDP-DG(14:1(11Z)/14:1(11Z)); CDP-DG(18:1(9Z)/20:1(11Z)); CL(14:1(11Z)/14:1(11Z)/18:1(9Z)/20:1(11Z)); Coenzyme A; Cytidine monophosphate; Cytidine triphosphate; Glycerol 3-phosphate; Glycerone phosphate; Hydrogen Ion; NADP; NADPH; PA(14:1(11Z)/14:1(11Z)); PG(16:0/16:0); PGP(16:0/16:0); Palmityl-CoA; Phosphate; Pyrophosphate; Water

## Reactions and transport
1. Hydrogen Ion + Glycerone phosphate + NADPH => NADP + Glycerol 3-phosphate
2. (2E)-Hexadecenoyl-CoA + Glycerol 3-phosphate => Coenzyme A + 1-palmitoylglycerol 3-phosphate; catalysed by Glycerol-3-phosphate O-acyltransferase (GPT2, SCT1)
3. Palmityl-CoA + 1-palmitoylglycerol 3-phosphate => Coenzyme A + PA(14:1(11Z)/14:1(11Z)); catalysed by oleoyl-CoA: lysophosphatidate acyltransferase (LOA1, ALE1, TGL4, SLC1, TGL5)
4. Transport: PA(14:1(11Z)/14:1(11Z)) [Mitochondrial Outer Membrane] => PA(14:1(11Z)/14:1(11Z)) [Inner Membrane]; transporter: Ups1/Mdm35p heterodimer (UPS1, MDM35)
5. Transport: PA(14:1(11Z)/14:1(11Z)) [Endoplasmic Reticulum] => PA(14:1(11Z)/14:1(11Z)) [Mitochondrial Outer Membrane]; transporter: ERMES COMPLEX (MMM1, MDM12, MDM10, MDM34)
6. Cytidine triphosphate + PA(14:1(11Z)/14:1(11Z)) + Hydrogen Ion => Pyrophosphate + CDP-DG(14:1(11Z)/14:1(11Z)); catalysed by Phosphatidate cytidylyltransferase (CDS1, TAM41); EC 2.7.7.41
7. CDP-DG(14:1(11Z)/14:1(11Z)) + Glycerol 3-phosphate => Cytidine monophosphate + PGP(16:0/16:0) + Hydrogen Ion; catalysed by CDP-diacylglycerol--glycerol-3-phosphate 3-phosphatidyltransferase (PGS1); EC 2.7.8.5
8. Water + PGP(16:0/16:0) => PG(16:0/16:0) + Phosphate; catalysed by Phosphatidylglycerophosphatase GEP4, mitochondrial (GEP4); EC 3.1.3.27
9. PG(16:0/16:0) + CDP-DG(18:1(9Z)/20:1(11Z)) => Cytidine monophosphate + Hydrogen Ion + CL(14:1(11Z)/14:1(11Z)/18:1(9Z)/20:1(11Z)); catalysed by Cardiolipin synthase (CMP-forming) (CRD1); EC 2.7.8.41
10. CL(14:1(11Z)/14:1(11Z)/18:1(9Z)/20:1(11Z)) => CL(14:1(11Z)/14:1(11Z)/18:1(9Z)/20:1(11Z)) (the change is not specified)
11. CL(14:1(11Z)/14:1(11Z)/18:1(9Z)/20:1(11Z)) => 1-MLCL(0:0/16:0/16:0/16:0); catalysed by lipase Cldp1 (CENPK1137D_3078)
12. 1-MLCL(0:0/16:0/16:0/16:0) => 2-MLCL(16:0/16:0/16:0/0:0)
13. 2-MLCL(16:0/16:0/16:0/0:0) => 2-MLCL(16:0/16:0/16:0/0:0) (the change is not specified)
14. 2-MLCL(16:0/16:0/16:0/0:0) => CL(14:1(11Z)/14:1(11Z)/18:1(9Z)/20:1(11Z)); catalysed by transacylase Taz1p (CENPK1137D_1833)